RNA polymerase - Xanthomonas sp. CFBP 8445
KEGG pathway xab03020
Organism: Xanthomonas sp. CFBP 8445 (Prokaryotes > Bacteria > other Gammaproteobacteria > Xanthomonas)
The steps and any description are KEGG's general ones. This genome's genes are matched to them by orthology.
Only part of this genome's gene assignments is listed here.
Class: Genetic Information Processing > Transcription

Genes:
rpoA (NUG21_16035): DNA-directed RNA polymerase subunit alpha [K03040; EC 2.7.7.6]
rpoB (NUG21_16190): DNA-directed RNA polymerase subunit beta [K03043; EC 2.7.7.6]
rpoC (NUG21_16185): DNA-directed RNA polymerase subunit beta' [K03046; EC 2.7.7.6]
rpoZ (NUG21_05160): DNA-directed RNA polymerase subunit omega [K03060; EC 2.7.7.6]
